Path2Models BMID000000140608: Tryptophan metabolism
Organism: Streptococcus pyogenes serotype M4 (strain MGAS10750)
4 reactions and 7 genes.
The model assigns no subsystems; reactions are grouped by the KEGG pathway of their KEGG reaction, so a group may be only a fragment of its pathway. Arrows are two-way because the pipeline did not curate directions.

reaction | equation | compartment | EC | gene rule | PMID
MNXR341_i: Acetyl-CoA:acetyl-CoA C-acetyltransferase | CoA + acetoacetyl-CoA(4-) ⇌ 2 acetyl-CoA(4-) | intracellular | 2.3.1.16, 2.3.1.9 | MGAS10750_Spy0124 or MGAS10750_Spy0452 or MGAS10750_Spy1453 | -
MNXR55042_i: Indole-3-acetamide amidohydrolase | H2O + indole-3-acetamide ⇌ NH4(+) + indole-3-acetate | intracellular | 3.5.1.4 | MGAS10750_Spy0797 or MetaCyc_GI3S_849_MONOMER or MetaCyc_GI3S_1863_MONOMER | -
MNXR4558_i: R04293 | H2O + quinolinate(2-) ⇌ cis,cis-2-amino-3-(3-oxoprop-1-enyl)but-2-enedioate | intracellular | - | - | -
MNXR1863_i: (S)-3-Hydroxybutanoyl-CoA hydro-lyase | H2O + crotonoyl-CoA(4-) ⇌ (S)-3-hydroxybutanoyl-CoA(4-) | intracellular | 4.2.1.-, 4.2.1.116, 4.2.1.17, 4.2.1.55 | MetaCyc_GI3S_1624_MONOMER | -

Genes: MGAS10750_Spy0124, MGAS10750_Spy0452, MGAS10750_Spy1453, MGAS10750_Spy0797, MetaCyc_GI3S_849_MONOMER, MetaCyc_GI3S_1863_MONOMER, MetaCyc_GI3S_1624_MONOMER